Pathway: Pantothenate and CoA biosynthesis - Clostridium botulinum F 230613
KEGG pathway cbm00770
Organism: Clostridium botulinum F 230613 (Prokaryotes > Bacteria > Clostridia > Clostridium)
Projected from a reference pathway through KEGG orthologs, so not all of it need apply to this organism.
Class: Metabolism > Metabolism of cofactors and vitamins

Coenzyme A biosynthesis, pantothenate => CoA (module M00120, complete in this genome):
Step 1: Pantothenate => D-4'-Phosphopantothenate. ATP + Pantothenate <=> ADP + D-4'-Phosphopantothenate (R03018, EC 2.7.1.33). Catalysed by type III pantothenate kinase: CBF_3706.
Step 2: D-4'-Phosphopantothenate => (R)-4'-Phosphopantothenoyl-L-cysteine. CTP + D-4'-Phosphopantothenate + L-Cysteine <=> CMP + Diphosphate + (R)-4'-Phosphopantothenoyl-L-cysteine (R04231, EC 6.3.2.5). Catalysed by phosphopantothenoylcysteine decarboxylase / phosphopantothenate---cysteine ligase: coaBC (CBF_2564).
Step 3: (R)-4'-Phosphopantothenoyl-L-cysteine => Pantetheine 4'-phosphate. (R)-4'-Phosphopantothenoyl-L-cysteine <=> Pantetheine 4'-phosphate + CO2 (R03269, EC 4.1.1.36). Catalysed by phosphopantothenoylcysteine decarboxylase / phosphopantothenate---cysteine ligase: coaBC.
Step 4: Pantetheine 4'-phosphate <=> Dephospho-CoA. ATP + Pantetheine 4'-phosphate <=> Diphosphate + Dephospho-CoA (R03035, EC 2.7.7.3). Catalysed by pantetheine-phosphate adenylyltransferase: CBF_2544.
Step 5: Dephospho-CoA => CoA. ATP + Dephospho-CoA <=> ADP + CoA (R00130, EC 2.7.1.24). Catalysed by dephospho-CoA kinase: coaE (CBF_3057).

Pantothenate biosynthesis, valine/L-aspartate => pantothenate (module M00119, partly present):
Step 1: L-Valine <=> 3-Methyl-2-oxobutanoic acid. L-Valine + 2-Oxoglutarate <=> 3-Methyl-2-oxobutanoic acid + L-Glutamate (R01214, EC 2.6.1.42). Catalysed by branched-chain amino acid aminotransferase: CBF_2798.
Step 2: 3-Methyl-2-oxobutanoic acid => 2-Dehydropantoate. Reaction R01226. No gene is listed for this step.
Step 3: 2-Dehydropantoate <=> (R)-Pantoate. (R)-Pantoate + NADP+ <=> 2-Dehydropantoate + NADPH + H+ (R02472, EC 1.1.1.169). Catalysed by 2-dehydropantoate 2-reductase: CBF_1225.
Step 4: New starting compound: L-Aspartate => beta-Alanine. L-Aspartate <=> beta-Alanine + CO2 (R00489, EC 4.1.1.11). Catalysed by aspartate 1-decarboxylase: CBF_0475.
Step 5: (R)-Pantoate + beta-Alanine => Pantothenate. ATP + (R)-Pantoate + beta-Alanine <=> AMP + Diphosphate + Pantothenate (R02473, EC 6.3.2.1). Catalysed by pantoate--beta-alanine ligase: panC (CBF_0476).

Pyrimidine degradation, uracil => beta-alanine, thymine => 3-aminoisobutanoate (module M00046, partly present):
Step 1: Uracil <=> 5,6-Dihydrouracil. 5,6-Dihydrouracil + NAD+ <=> Uracil + NADH + H+ (R00977, EC 1.3.1.1). Catalysed by dihydropyrimidine dehydrogenase (NAD+) subunit PreA: CBF_2860.
Step 2: 5,6-Dihydrouracil => 3-Ureidopropionate. 5,6-Dihydrouracil + H2O <=> 3-Ureidopropionate (R02269, EC 3.5.2.2). Catalysed by dihydropyrimidinase: CBF_2933.
Step 3: 3-Ureidopropionate => beta-Alanine. 3-Ureidopropionate + H2O <=> beta-Alanine + CO2 + Ammonia (R00905, EC 3.5.1.6). Catalysed by beta-ureidopropionase / N-carbamoyl-L-amino-acid hydrolase: CBF_0679.
Step 4: New starting compound: Thymine => (R)-5,6-Dihydrothymine. (R)-5,6-Dihydrothymine + NAD+ <=> Thymine + NADH + H+ (R11026, EC 1.3.1.1). Catalysed by dihydropyrimidine dehydrogenase (NAD+) subunit PreA: CBF_2860.
Step 5: (R)-5,6-Dihydrothymine => (R)-3-Ureidoisobutyrate. (R)-5,6-Dihydrothymine + H2O <=> (R)-3-Ureidoisobutyrate (R03055, EC 3.5.2.2). Catalysed by dihydropyrimidinase: CBF_2933.
Step 6: (R)-3-Ureidoisobutyrate => (R)-3-Amino-2-methylpropanoate. (R)-3-Ureidoisobutyrate + H2O <=> (R)-3-Amino-2-methylpropanoate + CO2 + Ammonia (R04666, EC 3.5.1.6). Catalysed by beta-ureidopropionase / N-carbamoyl-L-amino-acid hydrolase: CBF_0679.

Further reactions:
  3-Aminopropanal => beta-Alanine. 3-Aminopropanal + NAD+ + H2O <=> beta-Alanine + NADH + H+ (R00904, EC 1.2.1.3). Catalysed by aldehyde dehydrogenase (NAD+): CBF_1160.
  CoA + Apo-[acyl-carrier protein] => Acyl-carrier protein + Adenosine 3',5'-bisphosphate. CoA + Apo-[acyl-carrier protein] <=> Adenosine 3',5'-bisphosphate + Acyl-carrier protein (R01625, EC 2.7.8.7, 2.7.8.-). Catalysed by holo-[acyl-carrier protein] synthase: acpS (CBF_3568); 4'-phosphopantetheinyl transferase: CBF_2647.
  (R)-2,3-Dihydroxy-3-methylbutanoate => 3-Methyl-2-oxobutanoic acid. (R)-2,3-Dihydroxy-3-methylbutanoate <=> 3-Methyl-2-oxobutanoic acid + H2O (R04441, EC 4.2.1.9). Catalysed by dihydroxy-acid dehydratase: ilvD (CBF_0332).
  Pantetheine => Pantetheine 4'-phosphate. ATP + Pantetheine <=> ADP + Pantetheine 4'-phosphate (R02971, EC 2.7.1.33). Catalysed by type III pantothenate kinase: CBF_3706.
  N-((R)-Pantothenoyl)-L-cysteine => (R)-4'-Phosphopantothenoyl-L-cysteine. ATP + N-((R)-Pantothenoyl)-L-cysteine <=> ADP + (R)-4'-Phosphopantothenoyl-L-cysteine (R04391, EC 2.7.1.33). Catalysed by type III pantothenate kinase: CBF_3706.

Modules complete in this genome:
  Coenzyme A biosynthesis, pantothenate => CoA (M00120)
